Pyruvate Metabolism in an organism or community that the file does not name
Subsystem of iECIAI39_1322 (pascalaldo/bigg_models_data), a genome-scale metabolic model of an organism or community that the file does not name. It holds 11 reactions and 38 genes.

1. acetate kinase (ACKr), EC 2.7.2.1, 2.7.2.15
   ATP + Acetate <=> Acetyl phosphate + ADP  (cytosol)
   Genes: ECIAI39_3616 or ECIAI39_2443 or ECIAI39_1201

2. phosphotransacetylase (PTAr), EC 2.3.1.8
   Phosphate + Acetyl-CoA <=> Acetyl phosphate + Coenzyme A  (cytosol)
   Genes: ECIAI39_2444 or ECIAI39_2595

3. acetyl-CoA synthetase (ACS), EC 6.2.1.1
   ATP + Acetate + Coenzyme A => AMP + Acetyl-CoA + Diphosphate  (cytosol)
   Genes: ECIAI39_4491

4. acetaldehyde dehydrogenase (acetylating) (ACALD), EC 1.2.1.10
   Nicotinamide adenine dinucleotide + Acetaldehyde + Coenzyme A <=> H+ + Acetyl-CoA + Nicotinamide adenine dinucleotide - reduced  (cytosol)
   Genes: ECIAI39_0327 or ECIAI39_1575

5. pyruvate synthase (POR5)
   2 flavodoxin semi oxidized + Coenzyme A + Pyruvate <=> CO2 + H+ + Acetyl-CoA + 2 Flavodoxin reduced  (cytosol)
   Genes: (ECIAI39_0642 and ECIAI39_1698) or (ECIAI39_3311 and ECIAI39_1698)

6. alcohol dehydrogenase (ethanol) (ALCD2x), EC 1.1.1.1, 1.1.1.71
   Nicotinamide adenine dinucleotide + Ethanol <=> Acetaldehyde + H+ + Nicotinamide adenine dinucleotide - reduced  (cytosol)
   Genes: ECIAI39_1742 or ECIAI39_1575 or ECIAI39_0322

7. D-lactate dehydrogenase (LDH_D), EC 1.1.1.28
   Nicotinamide adenine dinucleotide + D-Lactate <=> Nicotinamide adenine dinucleotide - reduced + H+ + Pyruvate  (cytosol)
   Genes: ECIAI39_0863 or ECIAI39_1705

8. pyruvate formate lyase (PFL), EC 2.3.1.54
   Coenzyme A + Pyruvate => Formate + Acetyl-CoA  (cytosol)
   Genes: (ECIAI39_2246 and ECIAI39_2245) or (ECIAI39_2246 and ECIAI39_3615) or (ECIAI39_3038 and ECIAI39_3037) or ((ECIAI39_2246 and ECIAI39_2245) and ECIAI39_2787)

9. Formate-hydrogen lyase (FHL)
   Formate + H+ => CO2 + H2  (cytosol)
   Genes: (ECIAI39_4501 and (ECIAI39_2620 and ECIAI39_2621 and ECIAI39_2622 and ECIAI39_2623 and ECIAI39_2624 and ECIAI39_2625 and ECIAI39_2626 and ECIAI39_2627 and ECIAI39_2628 and ECIAI39_2629)) or (ECIAI39_4501 and (ECIAI39_2907 and ECIAI39_2908 and ECIAI39_2626 and ECIAI39_2910 and ECIAI39_2911 and ECIAI39_2912)) Closed in the default model.

10. Pyruvate flavodoxin oxidoreductase (PFOR), EC 1.2.7.-, 1.2.7.1
   flavodoxin-oxidized + H+ + Coenzyme A + Pyruvate => CO2 + Acetyl-CoA + flavodoxin-reduced  (cytosol)
   Genes: (ECIAI39_0642 and ECIAI39_1698) or (ECIAI39_3311 and ECIAI39_1698)

11. oxaloacetate decarboxylase (OAADC), EC 1.1.1.38, 1.1.1.40, 4.1.1.3
   H+ + Oxaloacetate => CO2 + Pyruvate  (cytosol)
   Genes: ECIAI39_1200